One subsystem of SRR9205675.asm1 (Gibbons-Lab/2021_microbiome_course_data), a genome-scale metabolic model of an organism or community that the file does not name: 14 reactions and 5 genes.
The model file names no subsystems; reactions are grouped by the subsystem or pathway that their identifiers have in BiGG, VMH, KEGG or MetaCyc, so a group may be only a fragment of its pathway.

1. Ampicilin  transport out via proton antiport TtgABC system  cytoplasmexternal
   Ampicillin [cytosol] + H+ [periplasm] => Ampicillin [extracellular space] + H+ [cytosol]
   Genes: k141_105_27 or (k141_0_12 and k141_140_23 and k141_63_147)

2. Ampicilin  transport out via proton antiport TtgABC system  periplasmexternal
   Ampicillin [periplasm] + H+ [periplasm] => Ampicillin [extracellular space] + H+ [cytosol]
   Genes: k141_105_27 or (k141_0_12 and k141_140_23 and k141_63_147)

3. Chloramphenicol extrusion
   Chloramphenicol [cytosol] + H+ [periplasm] => Chloramphenicol [extracellular space] + H+ [cytosol]
   Genes: k141_105_27 or (k141_0_12 and k141_140_23 and k141_63_147)

4. Formaldehyde extrusion pump
   Formaldehyde [cytosol] + H+ [periplasm] => Formaldehyde [extracellular space] + H+ [cytosol]
   Genes: k141_0_12 and k141_140_23

5. Formaldehyde extrusion  pp
   Formaldehyde [cytosol] + H+ [periplasm] => Formaldehyde [periplasm] + H+ [cytosol]
   Genes: k141_132_89

6. Indole transport out via proton antiport  cytosolexternal
   H+ [periplasm] + Indole [cytosol] => H+ [cytosol] + Indole [extracellular space]
   Genes: k141_105_27 or (k141_0_12 and k141_140_23 and k141_63_147)

7. Indole transport out via proton antiport  periplasmexternal
   H+ [periplasm] + Indole [periplasm] => H+ [cytosol] + Indole [extracellular space]
   Genes: k141_105_27 or (k141_0_12 and k141_140_23 and k141_63_147)

8. M xylene  transport out via proton antiport  cytosolexternal
   H+ [periplasm] + M-Xylene [cytosol] => H+ [cytosol] + M-Xylene [extracellular space]
   Genes: k141_105_27 or (k141_0_12 and k141_140_23 and k141_63_147)

9. M xylene transport out via proton antiport  periplasmexternal
   H+ [periplasm] + M-Xylene [periplasm] => H+ [cytosol] + M-Xylene [extracellular space]
   Genes: k141_105_27 or (k141_0_12 and k141_140_23 and k141_63_147)

10. P xylene  transport out via proton antiport  cytosolexternal
   H+ [periplasm] + P-methyltoluene [cytosol] => H+ [cytosol] + P-methyltoluene [extracellular space]
   Genes: k141_105_27 or (k141_0_12 and k141_140_23 and k141_63_147)

11. P xylene transport out via proton antiport  periplasmexternal
   H+ [periplasm] + P-methyltoluene [periplasm] => H+ [cytosol] + P-methyltoluene [extracellular space]
   Genes: k141_105_27 or (k141_0_12 and k141_140_23 and k141_63_147)

12. Toluene  transport out via proton antiport  cytosolexternal
   H+ [periplasm] + Toluene [cytosol] => H+ [cytosol] + Toluene [extracellular space]
   Genes: k141_105_27 or (k141_0_12 and k141_140_23 and k141_63_147)

13. Toluene transport out via proton antiport  periplasmexternal
   H+ [periplasm] + Toluene [periplasm] => H+ [cytosol] + Toluene [extracellular space]
   Genes: k141_105_27 or (k141_0_12 and k141_140_23 and k141_63_147)

14. Tetracycline transport via TtgABC  system
   H+ [periplasm] + Tetracycline [cytosol] => H+ [cytosol] + Tetracycline [extracellular space]
   Genes: k141_105_27 or (k141_0_12 and k141_140_23 and k141_63_147)

Genes: k141_105_27, k141_0_12, k141_140_23, k141_63_147, k141_132_89

Subsystem: Transport, solvent extrusion